monolignol glucosides biosynthesis in Arabidopsis thaliana
Subsystem of ARA (lmarmiesse/TIMViz), a genome-scale metabolic model of Arabidopsis thaliana. It holds 4 reactions and 3 genes.

- sinapaldehyde + UDP-D-glucose => H+ + UDP + sinapaldehyde glucoside in the cytosol. RXN-92, encoded by UGT72E2 or UGT72E3 or UGT72E1.
- coniferaldehyde + UDP-D-glucose => H+ + UDP + coniferaldehyde glucoside in the cytosol. RXN-91, encoded by UGT72E2 or UGT72E3 or UGT72E1.
- sinapyl-alcohol + UDP-D-glucose => H+ + UDP + syringin in the cytosol. RXN-90 (EC 2.4.1.111), no gene assigned.
- UDP-D-glucose + dihydroconiferyl alcohol => H+ + UDP + dihydroconiferyl alcohol glucoside in the cytosol. RXN-95, no gene assigned.

Genes: UGT72E2, UGT72E3, UGT72E1